Pathway: Lysine biosynthesis - Neisseria meningitidis NZ-05/33 (serogroup B)
KEGG pathway nmz00300
Organism: Neisseria meningitidis NZ-05/33 (serogroup B) (Prokaryotes > Bacteria > Betaproteobacteria > Neisseria)
Projected from a reference pathway through KEGG orthologs, so not all of it need apply to this organism.
Class: Metabolism > Amino acid metabolism

Lysine biosynthesis, succinyl-DAP pathway, aspartate => lysine (module M00016, complete in this genome):
(1) L-Aspartate => 4-Phospho-L-aspartate. ATP + L-Aspartate <=> ADP + 4-Phospho-L-aspartate (R00480, EC 2.7.2.4). Catalysed by aspartate kinase: lysC (NMBNZ0533_1476).
(2) 4-Phospho-L-aspartate => L-Aspartate 4-semialdehyde. L-Aspartate 4-semialdehyde + Orthophosphate + NADP+ <=> 4-Phospho-L-aspartate + NADPH + H+ (R02291, EC 1.2.1.11). Catalysed by aspartate-semialdehyde dehydrogenase: asd (NMBNZ0533_2013).
(3) L-Aspartate 4-semialdehyde => (2S,4S)-4-Hydroxy-2,3,4,5-tetrahydrodipicolinate. L-Aspartate 4-semialdehyde + Pyruvate <=> (2S,4S)-4-Hydroxy-2,3,4,5-tetrahydrodipicolinate + H2O (R10147, EC 4.3.3.7). Catalysed by 4-hydroxy-tetrahydrodipicolinate synthase: dapA (NMBNZ0533_0980).
(4) (2S,4S)-4-Hydroxy-2,3,4,5-tetrahydrodipicolinate => 2,3,4,5-Tetrahydrodipicolinate. 2,3,4,5-Tetrahydrodipicolinate + NAD+ + H2O <=> (2S,4S)-4-Hydroxy-2,3,4,5-tetrahydrodipicolinate + NADH + H+ (R04198, EC 1.17.1.8). Catalysed by 4-hydroxy-tetrahydrodipicolinate reductase: dapB (NMBNZ0533_0205). Alternatively: 2,3,4,5-Tetrahydrodipicolinate + NADP+ + H2O <=> (2S,4S)-4-Hydroxy-2,3,4,5-tetrahydrodipicolinate + NADPH + H+ (R04199, EC 1.17.1.8). Catalysed by 4-hydroxy-tetrahydrodipicolinate reductase: dapB.
(5) 2,3,4,5-Tetrahydrodipicolinate => N-Succinyl-2-L-amino-6-oxoheptanedioate. Succinyl-CoA + 2,3,4,5-Tetrahydrodipicolinate + H2O <=> CoA + N-Succinyl-2-L-amino-6-oxoheptanedioate (R04365, EC 2.3.1.117). Catalysed by 2,3,4,5-tetrahydropyridine-2,6-dicarboxylate N-succinyltransferase: dapD (NMBNZ0533_1910).
(6) N-Succinyl-2-L-amino-6-oxoheptanedioate <=> N-Succinyl-LL-2,6-diaminoheptanedioate. N-Succinyl-LL-2,6-diaminoheptanedioate + 2-Oxoglutarate <=> N-Succinyl-2-L-amino-6-oxoheptanedioate + L-Glutamate (R04475, EC 2.6.1.17). Catalysed by acetylornithine/N-succinyldiaminopimelate aminotransferase: argD (NMBNZ0533_1358); N-succinyldiaminopimelate aminotransferase: NMBNZ0533_0942.
(7) N-Succinyl-LL-2,6-diaminoheptanedioate => LL-2,6-Diaminoheptanedioate. N-Succinyl-LL-2,6-diaminoheptanedioate + H2O <=> Succinate + LL-2,6-Diaminoheptanedioate (R02734, EC 3.5.1.18). Catalysed by succinyl-diaminopimelate desuccinylase: dapE (NMBNZ0533_1508).
(8) LL-2,6-Diaminoheptanedioate <=> meso-2,6-Diaminoheptanedioate (R02735, EC 5.1.1.7). Catalysed by diaminopimelate epimerase: dapF (NMBNZ0533_0812).
(9) meso-2,6-Diaminoheptanedioate => L-Lysine. meso-2,6-Diaminoheptanedioate <=> L-Lysine + CO2 (R00451, EC 4.1.1.20). Catalysed by diaminopimelate decarboxylase: lysA (NMBNZ0533_0347).

Further reactions:
* meso-2,6-Diaminoheptanedioate => UDP-N-acetylmuramoyl-L-alanyl-gamma-D-glutamyl-meso-2,6-diaminopimelate. ATP + UDP-N-acetylmuramoyl-L-alanyl-D-glutamate + meso-2,6-Diaminoheptanedioate <=> ADP + Orthophosphate + UDP-N-acetylmuramoyl-L-alanyl-gamma-D-glutamyl-meso-2,6-diaminopimelate (R02788, EC 6.3.2.13). Catalysed by UDP-N-acetylmuramoyl-L-alanyl-D-glutamate--2,6-diaminopimelate ligase: murE (NMBNZ0533_1835).
* UDP-N-acetylmuramoyl-L-alanyl-gamma-D-glutamyl-meso-2,6-diaminopimelate => UDP-N-acetylmuramoyl-L-alanyl-D-glutamyl-6-carboxy-L-lysyl-D-alanyl-D-alanine. ATP + UDP-N-acetylmuramoyl-L-alanyl-gamma-D-glutamyl-meso-2,6-diaminopimelate + D-Alanyl-D-alanine <=> ADP + Orthophosphate + UDP-N-acetylmuramoyl-L-alanyl-D-glutamyl-6-carboxy-L-lysyl-D-alanyl-D-alanine (R04617, EC 6.3.2.10). Catalysed by UDP-N-acetylmuramoyl-tripeptide--D-alanyl-D-alanine ligase: murF (NMBNZ0533_1833).
* L-Homoserine <=> L-Aspartate 4-semialdehyde. L-Homoserine + NAD+ <=> L-Aspartate 4-semialdehyde + NADH + H+ (R01773, EC 1.1.1.3). Catalysed by homoserine dehydrogenase: hom (NMBNZ0533_1194).
* L-Homoserine <=> L-Aspartate 4-semialdehyde. L-Homoserine + NADP+ <=> L-Aspartate 4-semialdehyde + NADPH + H+ (R01775, EC 1.1.1.3). Catalysed by homoserine dehydrogenase: hom.

Modules complete in this genome:
* Lysine biosynthesis, succinyl-DAP pathway, aspartate => lysine (M00016)
